AGORA2 Staphylococcus aureus B40723: Butanoate metabolism
Organism: Staphylococcus aureus B40723
5 reactions and 6 genes.

1. acetolactate decarboxylase (ACLDC), EC 4.1.1.5
   (S)-2-Acetolactate + H+ => (R)-Acetoin + CO2  (cytosol)
   Genes: U1G_RS07725 or U1G_RS09635

2. acetoin dehydrogenase complex (ACTNDH), EC 2.3.1.190
   (R)-Acetoin + CoA + NAD+ <=> Acetaldehyde + Acetyl-CoA + H+ + NADH  (cytosol)

3. R R butanediol dehydrogenase (BTDD_RR), EC 1.1.1.4
   R R 2 3 Butanediol + NAD+ <=> (R)-Acetoin + H+ + NADH  (cytosol)
   Genes: U1G_RS04420 or U1G_RS17685

4. acyl-CoA dehydrogenase (butanoyl-CoA) (ACOAD1), EC 1.3.8.1
   crotonoyl-CoA(4-) + H+ + NADH <=> Butanoyl-CoA + NAD+  (cytosol)
   Genes: U1G_RS04660 or U1G_RS08090

5. acyl-CoA dehydrogenase (hexanoyl-CoA) (ACOAD2), EC 1.3.8.1
   H+ + trans-Hex-2-enoyl-CoA + NADH <=> Hexanoyl-CoA (n-C6:0CoA) + NAD+  (cytosol)
   Genes: U1G_RS08090 or U1G_RS04660